F_prausnitzii_A2165 (cumbof/muODE): formaldehyde oxidation I
Organism: an organism or community that the file does not name
4 reactions and 2 genes.

1. D-glucose-6-phosphate aldose-ketose-isomerase (rxn00558_c0), EC 5.3.1.9
   D-glucose-6-phosphate <-> D-fructose-6-phosphate  (cytosol)
   Genes: CP022479_1_2426 or CP022479_1_963
   KEGG R00771; MetaNetX MNXR106678

2. beta-D-Glucose 6-phosphate ketol-isomerase (rxn02380_c0), EC 5.3.1.9
   beta-D-Glucose 6-phosphate <-> D-fructose-6-phosphate  (cytosol)
   Genes: CP022479_1_2426 or CP022479_1_963

3. alpha-D-Glucose 6-phosphate ketol-isomerase (rxn01977_c0), EC 5.3.1.9
   D-glucose-6-phosphate <-> beta-D-Glucose 6-phosphate  (cytosol)
   Genes: CP022479_1_2426 or CP022479_1_963

4. alpha-D-Glucose 6-phosphate ketol-isomerase (rxn15364_c0), EC 5.3.1.9
   6-O-phosphonato-alpha-D-glucopyranose <-> 6-O-phosphonato-beta-D-fructofuranose  (cytosol)
   Genes: CP022479_1_2426 or CP022479_1_963

Genes: CP022479_1_2426, CP022479_1_963